One subsystem of AGORA2 Escherichia coli 96 0932, a genome-scale metabolic model of Escherichia coli 96 0932, version 2.01: 13 reactions and 8 genes.

1. N-Acetyl-D-galactosaminyl-(N-acetylneuraminyl)-D-galactosyl-D-glucosylceramide Hydrolase
   N-Acetyl-D-galactosaminyl-1,4-beta-N-acetylneuraminyl-2,3-alpha-D- galactosyl-1,4-beta-D-glucosylceramide + H2O <-> N-acetylneuraminate + GA2  (cytosol)
   Genes: WP_000871478.1

2. (N-Acetylneuraminyl)-D-galactosyl-D-glucosylceramide hydrolase
   beta-D-Galactosyl-1,4-beta-D-glucosylceramide + N-acetylneuraminate <-> alpha-N-acetylneuraminosyl-(2->3)-beta-D-galactosyl-(1->4)-beta-D-glucosylceramide(1-) + H2O  (cytosol)
   Genes: WP_000871478.1

3. beta-D-Galactosyl-1,4-beta-D-glucosylceramide galactohydrolase
   beta-D-Galactosyl-1,4-beta-D-glucosylceramide + H2O <-> D-Galactose + D-glucosyl-N-acylsphingosine  (cytosol)
   Genes: WP_000177948.1 or EC960932_RS21380

4. beta-D-Galactosyl-1,4-beta-D-glucosylceramide galactohydrolase
   beta-D-Galactosyl-1,4-beta-D-glucosylceramide + H2O <-> beta D-Galactose + D-glucosyl-N-acylsphingosine  (cytosol)
   Genes: EC960932_RS21380 or WP_000177948.1

5. Phosphatidate Phosphatase, EC 3.1.3.4
   ceramide 1-phosphate(2-) + H2O -> N-acylsphingosine + phosphate  (cytosol)
   Genes: WP_001302045.1

6. Sphingomyelin Synthase (Homo Sapiens)
   N-acylsphingosine + Phosphatidylcholine -> diglyceride + sphingomyelin betaine  (cytosol)
   Genes: WP_000461646.1

7. Sphingomyelin Phosphodiesterase, EC 3.1.4.12
   H2O + sphingomyelin betaine -> choline phosphate(1-) + N-acylsphingosine + H+  (cytosol)
   Genes: EC960932_RS24230

8. S-Adenosyl-L-Methionine:Phosphodimethylethanolamine N-Methyltransferase, EC 2.1.1.103
   Phosphodimethylethanolamine + S-Adenosyl-L-methionine <-> S-Adenosyl-L-homocysteine + choline phosphate(1-)  (cytosol)
   Genes: WP_000139115.1

9. S-Adenosyl-L-Methionine:Methylethanolamine Phosphate N-Methyltransferase, EC 2.1.1.103
   N-methylethanolaminium phosphate(1-) + S-Adenosyl-L-methionine <-> Phosphodimethylethanolamine + S-Adenosyl-L-homocysteine + 2 H+  (cytosol)
   Genes: WP_000139115.1

10. Phosphatidate Phosphatase, EC 3.1.3.4
   H2O + sphingosine 1-phosphate(1-) -> phosphate + sphingosine(1+)  (cytosol)
   Genes: WP_001302045.1

11. Sialidase, Cytosol (Neu2)
   N-acetylneuraminosyl-D-galactosyl-N-acetyl-D-galactosaminyl-(N-acetylneuraminosyl)-D-galactosyl-D-glucosylceramide dianion + H2O -> N-acetylneuraminate + ganglioside GM1  (cytosol)
   Genes: WP_000871478.1

12. Serine C-Palmitoyltransferase, EC 2.3.1.50
   H+ + Palmitoyl-CoA (n-C16:0CoA) + L-serine -> (2S)-1-hydroxy-3-oxooctadecan-2-aminium + CO2 + CoA  (cytosol)
   Genes: WP_000184851.1

13. 3-Sn-Phosphatidate Phosphohydrolase Sphingolipid Metabolism, EC 3.1.3.4
   H2O + (2S,3R)-2-azaniumyl-3-hydroxyoctadecyl phosphate -> phosphate + sphinganine(1+)  (cytosol)
   Genes: WP_001302045.1

Genes: WP_000871478.1, WP_000177948.1, EC960932_RS21380, WP_001302045.1, EC960932_RS24230, WP_000184851.1, WP_000461646.1, WP_000139115.1

Subsystem: Sphingolipid metabolism